A KEGG organism pathway
Organism: Arthrobacter sp. Hiyo4 (Prokaryotes > Bacteria > Actinomycetota > Arthrobacter)
The steps and any description are KEGG's general ones. This genome's genes are matched to them by orthology.

Interactions and regulation (reference wiring, genes placed by orthology)
- Key: -> activation, -| inhibition, => induced expression, =| repressed expression, --- binding, -+- dissociation, ..> indirect effect, -/- lost interaction, ... state change.
- AHiyo4_30280 [iscS] -> AHiyo4_20480 [TST]/AHiyo4_31500 [TST]
- AHiyo4_17060 [moaD]/AHiyo4_50660 [moaD] --- AHiyo4_33570 [moeZR]
- AHiyo4_17060 [moaD]/AHiyo4_50660 [moaD] -> AHiyo4_17170 [MOCS2B]
- AHiyo4_30280 [iscS] -> AHiyo4_33570 [moeZR]

Genes
- AHiyo4_30280: cysteine desulfurase [K04487; EC 2.8.1.7]
- AHiyo4_20480: putative thiosulfate sulfurtransferase SseA [K01011; EC 2.8.1.1, 2.8.1.2]
- AHiyo4_31500: putative thiosulfate sulfurtransferase SseB [K01011; EC 2.8.1.1, 2.8.1.2]
- AHiyo4_32880: tRNA-specific 2-thiouridylase MnmA [K00566; EC 2.8.1.13]
- AHiyo4_17170: molybdopterin synthase catalytic subunit 2 [K03635; EC 2.8.1.12]
- AHiyo4_17060: molybdopterin synthase sulfur carrier subunit [K03636]
- AHiyo4_50660: putative sulfur carrier protein slr0821 [K03636]
- AHiyo4_33570: probable adenylyltransferase/sulfurtransferase MoeZ [K21147; EC 2.7.7.80, 2.7.7.-, 2.8.1.11, 2.8.1.-]
- AHiyo4_17150: cyclic pyranopterin monophosphate synthase accessory protein [K03637; EC 4.6.1.17]
- AHiyo4_33640: hypothetical protein [K03154]

The pathway described above: Sulfur relay system - Arthrobacter sp. Hiyo4
KEGG pathway arty04122
Class: Genetic Information Processing > Folding, sorting and degradation

Ubiquitin and ubiquitin-like proteins (Ubls) are signalling messengers that control many cellular functions, such as cell proliferation, apoptosis, and DNA repair. It is suggested that Ub-protein modification evolved from prokaryotic sulfurtransfer systems. Molybdenum cofactor (Moco) and thiamin are sulfur-containing cofactors whose biosynthesis includes a key sulfur transfer step that uses unique sulfur carrier proteins, MoaD and ThiS. Ubiquitin, MoaD, and ThiS are all structurally related proteins whose C-termini are activated through adenylation by homologous E1-like enzymes. s2T biosynthesis may share similar chemistry with Moco and thiamin synthesis. In Saccharomyces cerevisiae, Urm1 and Uba4 function as part of a ubl protein conjugation system, though they have sequence homology to bacterial sulfur-transfer enzymes and the ability to function in sulfur transfer.
